AGORA 1.03 Bacteroides massiliensis B846dnLKV334 = Timone 84634 = DSM 17679 = JCM 13223: Purine synthesis
Organism: Bacteroides massiliensis B846dnLKV334 = Timone 84634 = DSM 17679 = JCM 13223
12 reactions and 13 genes.

- N6-(1,2-Dicarboxyethyl)-AMP <-> AMP + Fumarate in the cytosol. adenylsuccinate lyase (EC 4.3.2.2), encoded by 1121098.3.peg.3078.
- (S)-2-[5-Amino-1-(5-phospho-D-ribosyl)imidazole-4-carboxamido]succinate <-> 5-Amino-1-(5-Phospho-D-ribosyl)imidazole-4-carboxamide + Fumarate in the cytosol. adenylosuccinate lyase (EC 4.3.2.2), encoded by 1121098.3.peg.3078.
- 10-Formyltetrahydrofolate + 5-Amino-1-(5-Phospho-D-ribosyl)imidazole-4-carboxamide <-> 5-Formamido-1-(5-phospho-D-ribosyl)imidazole-4-carboxamide + 5,6,7,8-Tetrahydrofolate in the cytosol. Phosphoribosylaminoimidazolecarboxamide Formyltransferase (EC 2.1.2.3), encoded by 1121098.3.peg.3159 or 1121098.3.peg.3255.
- H2O + IMP <-> 5-Formamido-1-(5-phospho-D-ribosyl)imidazole-4-carboxamide in the cytosol. IMP Cyclohydrolase (EC 2.1.2.3, 3.5.4.10), encoded by 1121098.3.peg.3159 or 1121098.3.peg.3255.
- L-glutamine + H2O + 5-Phospho-alpha-D-ribose 1-diphosphate -> L-glutamate(1-) + Diphosphate + 5-Phospho-beta-D-ribosylamine in the cytosol. Glutamine Phosphoribosyldiphosphate Amidotransferase (EC 2.4.2.14), encoded by 1121098.3.peg.1850 or 1121098.3.peg.708.
- ATP + Glycine + 5-Phospho-beta-D-ribosylamine -> ADP + N1-(5-Phospho-D-ribosyl)glycinamide + H+ + phosphate in the cytosol. phosphoribosylglycinamide synthetase, encoded by 1121098.3.peg.3804.
- 10-Formyltetrahydrofolate + N1-(5-Phospho-D-ribosyl)glycinamide -> N2-Formyl-N1-(5-phospho-D-ribosyl)glycinamide + H+ + 5,6,7,8-Tetrahydrofolate in the cytosol. phosphoribosylglycinamide formyltransferase, irreversible, encoded by 1121098.3.peg.3746 or 1121098.3.peg.878.
- ATP + N2-Formyl-N1-(5-phospho-D-ribosyl)glycinamide + L-glutamine + H2O -> ADP + 2-(Formamido)-N1-(5-phospho-D-ribosyl)acetamidine + L-glutamate(1-) + H+ + phosphate in the cytosol. Phosphoribosylformylglycinamidine Synthase (EC 6.3.5.3), encoded by 1121098.3.peg.226.
- ATP + 2-(Formamido)-N1-(5-phospho-D-ribosyl)acetamidine -> ADP + 5-amino-1-(5-phospho-D-ribosyl)imidazole + 2 H+ + phosphate in the cytosol. phosphoribosylaminoimidazole synthase (EC 6.3.3.1), encoded by 1121098.3.peg.246.
- 5-amino-1-(5-phospho-D-ribosyl)imidazole + ATP + Bicarbonate -> 5-amino-1-(5-phospho-D-ribosyl)imidazole-4-carboxylate + ADP + H+ + phosphate in the cytosol. Phosphoribosylaminoimidazole carboxylase, encoded by 1121098.3.peg.3298.
- 5-amino-1-(5-phospho-D-ribosyl)imidazole-4-carboxylate + L-aspartate(1-) + ATP -> (S)-2-[5-Amino-1-(5-phospho-D-ribosyl)imidazole-4-carboxamido]succinate + ADP + H+ + phosphate in the cytosol. phosphoribosylaminoimidazolesuccinocarboxamide synthase (EC 6.3.2.6), encoded by 1121098.3.peg.482.
- ATP + Formate + N1-(5-Phospho-D-ribosyl)glycinamide -> ADP + N2-Formyl-N1-(5-phospho-D-ribosyl)glycinamide + H+ + phosphate in the cytosol. GAR transformylase-T (EC 2.1.2, 2.1.2.-), encoded by g.29559.CDS.534.

Genes: 1121098.3.peg.3078, 1121098.3.peg.3159, 1121098.3.peg.3255, 1121098.3.peg.3298, 1121098.3.peg.3746, 1121098.3.peg.878, g.29559.CDS.534, 1121098.3.peg.1850, 1121098.3.peg.708, 1121098.3.peg.3804, 1121098.3.peg.246, 1121098.3.peg.482, 1121098.3.peg.226